Mus musculus (SchroederLabWSU/ecMMU1868-TPS): Blood group synthesis
Organism: Mus musculus
45 reactions and 10 genes.

reaction | equation | compartment | EC | gene rule | PMID
B3GNT51g: UDP-GlcNAc:betaGal beta-1,3-N-acetylglucosaminyltransferase 5 | Galactosyl Glucosyl Ceramide + Uridine-5'-Diphosphate-N-Acetyl-Alpha-D-Glucosamine → Lactotriaosylceramide + Proton + Uridine Diphosphate | Golgi | - | B3gnt5 | -
B3GALTg: Beta galactosyltransferase | Lactotriaosylceramide + Uridine-5'-Diphosphate-D-Galactose → D-Glucosylceramide + Proton + Uridine Diphosphate | Golgi | - | - | -
FUT12g: Galactoside 2-alpha-L-fucosyltransferase 1 | D-Glucosylceramide + Guanosine-5'-Diphosphate-L-Fucose → Type Ih Glycolipid + Guanosine-5'-Diphosphate + Proton | Golgi | 2.4.1.69 | Fut1 | -
ABO1g: ABO blood group (transferase A, alpha 1-3-N-acetylgalactosaminyltransferase; transferase B, alpha 1-3-galactosyltransferase) | Type Ih Glycolipid + Uridine-5'-Diphosphate-N-Acetyl-D-Galactosamine → Type Ia Glycolipid + Proton + Uridine Diphosphate | Golgi | - | Abo | -
FUT33g: Fucosyltransferase 3 (galactoside 3(4)-L-fucosyltransferase, Lewis blood group included) 1 | Type Ia Glycolipid + Guanosine-5'-Diphosphate-L-Fucose → (Gal)2 (GalNac)1 (Glc)1 (GlcNac)1 (LFuc)2 (Cer)1 + Guanosine-5'-Diphosphate + Proton | Golgi | - | - | -
ABO2g: ABO blood group (transferase A, alpha 1-3-N-acetylgalactosaminyltransferase; transferase B, alpha 1-3-galactosyltransferase) | Type Ih Glycolipid + Uridine-5'-Diphosphate-D-Galactose → Gal-Alpha1->3(Fuc-Alpha1->2)Gal-Beta1->3GlcNac-Beta1->3LacCer + Proton + Uridine Diphosphate | Golgi | - | Abo | -
FUT35g: Fucosyltransferase 3 (galactoside 3(4)-L-fucosyltransferase, Lewis blood group included) 1 | Gal-Alpha1->3(Fuc-Alpha1->2)Gal-Beta1->3GlcNac-Beta1->3LacCer + Guanosine-5'-Diphosphate-L-Fucose → (Gal)3 (Glc)1 (GlcNac)1 (LFuc)2 (Cer)1 + Guanosine-5'-Diphosphate + Proton | Golgi | - | - | -
FUT34g: Fucosyltransferase 3 (galactoside 3(4)-L-fucosyltransferase, Lewis blood group included) 1 | Type Ih Glycolipid + Guanosine-5'-Diphosphate-L-Fucose → Leb Glycolipid + Guanosine-5'-Diphosphate + Proton | Golgi | - | - | -
ST3GAL31g: ST3 beta-galactoside alpha-2,3-sialyltransferase 3 | Cytidine-5'-Monophosphate-N-Acetyl-Beta-Neuraminate + D-Glucosylceramide → (Gal)3 (Glc)1 (GlcNac)1 (Cer)1 + Cytidine 5'-Monophosphate + Proton | Golgi | - | St3gal3 | -
FUT32g: Fucosyltransferase 3 (galactoside 3(4)-L-fucosyltransferase, Lewis blood group included) 1 | (Gal)3 (Glc)1 (GlcNac)1 (Cer)1 + Guanosine-5'-Diphosphate-L-Fucose → Iv3-A-Neu5Ac,Iii4-A-Fuc-Lc4Cer + Guanosine-5'-Diphosphate + Proton | Golgi | - | - | -
B3GNT310g: UDP-GlcNAc:betaGal beta-1,3-N-acetylglucosaminyltransferase 3, Golgi apparatus | Lactotriaosylceramide + Uridine-5'-Diphosphate-D-Galactose → Lactoneotetraosylceramide + Proton + Uridine Diphosphate | Golgi | - | B3gnt3 | -
B3GNT11g: UDP-GlcNAc:betaGal beta-1,3-N-acetylglucosaminyltransferase 1 | Lactoneotetraosylceramide + Uridine-5'-Diphosphate-N-Acetyl-Alpha-D-Glucosamine → N-Acetyl-D-Glucosaminyl-1,3-Beta-D-Galactosyl-1,4-N-Acetyl-Beta-D-Glucosaminyl-1,3-Beta-D-Galactosyl-1,4-Beta-D-Glucosylceramide + Proton + Uridine Diphosphate | Golgi | - | B3gnt2 | -
B3GNT312g: UDP-GlcNAc:betaGal beta-1,3-N-acetylglucosaminyltransferase 3, Golgi apparatus | N-Acetyl-D-Glucosaminyl-1,3-Beta-D-Galactosyl-1,4-N-Acetyl-Beta-D-Glucosaminyl-1,3-Beta-D-Galactosyl-1,4-Beta-D-Glucosylceramide + Uridine-5'-Diphosphate-D-Galactose → Nlc6Cer + Proton + Uridine Diphosphate | Golgi | - | B3gnt3 | -
B3GNT12g: UDP-GlcNAc:betaGal beta-1,3-N-acetylglucosaminyltransferase 1 | Nlc6Cer + Uridine-5'-Diphosphate-N-Acetyl-Alpha-D-Glucosamine → Nlc7Cer + Proton + Uridine Diphosphate | Golgi | - | B3gnt2 | -
B3GNT315g: UDP-GlcNAc:betaGal beta-1,3-N-acetylglucosaminyltransferase 3, Golgi apparatus | Nlc7Cer + Uridine-5'-Diphosphate-D-Galactose → Nlc8Cer + Proton + Uridine Diphosphate | Golgi | - | B3gnt3 | -
FUT99g: Alpha-(1,3)-fucosyltransferase | Nlc8Cer + Guanosine-5'-Diphosphate-L-Fucose → (Gal)4 (Glc)1 (GlcNac)3 (LFuc)1 (Cer)1 + Guanosine-5'-Diphosphate + Proton | Golgi | - | Fut9 | -
FUT910g: Alpha-(1,3)-fucosyltransferase | (Gal)4 (Glc)1 (GlcNac)3 (LFuc)1 (Cer)1 + Guanosine-5'-Diphosphate-L-Fucose → (Gal)4 (Glc)1 (GlcNac)3 (LFuc)2 (Cer)1 + Guanosine-5'-Diphosphate + Proton | Golgi | - | Fut9 | -
FUT911g: Alpha-(1,3)-fucosyltransferase | (Gal)4 (Glc)1 (GlcNac)3 (LFuc)2 (Cer)1 + Guanosine-5'-Diphosphate-L-Fucose → (Gal)4 (Glc)1 (GlcNac)3 (LFuc)3 (Cer)1 + Guanosine-5'-Diphosphate + Proton | Golgi | - | Fut9 | -
FUT16g: Galactoside 2-alpha-L-fucosyltransferase 1 | Nlc6Cer + Guanosine-5'-Diphosphate-L-Fucose → Vi2Fuc-Nlc6 + Guanosine-5'-Diphosphate + Proton | Golgi | - | Fut1 | -
ABO6g: ABO blood group (transferase A, alpha 1-3-N-acetylgalactosaminyltransferase; transferase B, alpha 1-3-galactosyltransferase) | Vi2Fuc-Nlc6 + Uridine-5'-Diphosphate-N-Acetyl-D-Galactosamine → (Gal)3 (GalNac)1 (Glc)1 (GlcNac)2 (LFuc)1 (Cer)1 + Proton + Uridine Diphosphate | Golgi | - | Abo | -
B3GNT313g: UDP-GlcNAc:betaGal beta-1,3-N-acetylglucosaminyltransferase 3, Golgi apparatus | (Gal)3 (GalNac)1 (Glc)1 (GlcNac)2 (LFuc)1 (Cer)1 + Uridine-5'-Diphosphate-D-Galactose → (Gal)4 (GalNac)1 (Glc)1 (GlcNac)2 (LFuc)1 (Cer)1 + Proton + Uridine Diphosphate | Golgi | - | B3gnt3 | -
FUT17g: Galactoside 2-alpha-L-fucosyltransferase 1 | (Gal)4 (GalNac)1 (Glc)1 (GlcNac)2 (LFuc)1 (Cer)1 + Guanosine-5'-Diphosphate-L-Fucose → (Gal)4 (GalNac)1 (Glc)1 (GlcNac)2 (LFuc)2 (Cer)1 + Guanosine-5'-Diphosphate + Proton | Golgi | - | Fut1 | -
ABO7g: ABO blood group (transferase A, alpha 1-3-N-acetylgalactosaminyltransferase; transferase B, alpha 1-3-galactosyltransferase) | (Gal)4 (GalNac)1 (Glc)1 (GlcNac)2 (LFuc)2 (Cer)1 + Uridine-5'-Diphosphate-N-Acetyl-D-Galactosamine → Type Iiiab + Proton + Uridine Diphosphate | Golgi | - | Abo | -
ABO8g: ABO blood group (transferase A, alpha 1-3-N-acetylgalactosaminyltransferase; transferase B, alpha 1-3-galactosyltransferase) | Vi2Fuc-Nlc6 + Uridine-5'-Diphosphate-D-Galactose → (Gal)4 (Glc)1 (GlcNac)2 (LFuc)1 (Cer)1 + Proton + Uridine Diphosphate | Golgi | - | Abo | -
FUT94g: Alpha-(1,3)-fucosyltransferase | Vi2Fuc-Nlc6 + Guanosine-5'-Diphosphate-L-Fucose → (Gal)3 (Glc)1 (GlcNac)2 (LFuc)2 (Cer)1 + Guanosine-5'-Diphosphate + Proton | Golgi | - | Fut9 | -
FUT95g: Alpha-(1,3)-fucosyltransferase | (Gal)3 (Glc)1 (GlcNac)2 (LFuc)2 (Cer)1 + Guanosine-5'-Diphosphate-L-Fucose → (Gal)3 (Glc)1 (GlcNac)2 (LFuc)3 (Cer)1 + Guanosine-5'-Diphosphate + Proton | Golgi | - | Fut9 | -
FUT96g: Alpha-(1,3)-fucosyltransferase | Nlc6Cer + Guanosine-5'-Diphosphate-L-Fucose → V3Fuc-Nlc6Cer + Guanosine-5'-Diphosphate + Proton | Golgi | - | Fut9 | -
FUT97g: Alpha-(1,3)-fucosyltransferase | V3Fuc-Nlc6Cer + Guanosine-5'-Diphosphate-L-Fucose → V3Fuc,Iii3Fuc-Nlc6Cer + Guanosine-5'-Diphosphate + Proton | Golgi | - | Fut9 | -
FUT98g: Alpha-(1,3)-fucosyltransferase | Nlc6Cer + Guanosine-5'-Diphosphate-L-Fucose → Iii3Fuc-Nlc6Cer + Guanosine-5'-Diphosphate + Proton | Golgi | - | Fut9 | -
GCNTg: N-acetyllactosaminide beta-1,6-N-acetylglucosaminyl-transferase | Nlc6Cer + Uridine-5'-Diphosphate-N-Acetyl-Alpha-D-Glucosamine → (Gal)3 (Glc)1 (Glcnac)3 (Cer)1 + Proton + Uridine Diphosphate | Golgi | - | Gcnt2 | -
B3GNT314g: UDP-GlcNAc:betaGal beta-1,3-N-acetylglucosaminyltransferase 3, Golgi apparatus | (Gal)3 (Glc)1 (Glcnac)3 (Cer)1 + Uridine-5'-Diphosphate-D-Galactose → I-Antigen + Proton + Uridine Diphosphate | Golgi | - | B3gnt3 | -
FUT18g: Galactoside 2-alpha-L-fucosyltransferase 1 | I-Antigen + 2 Guanosine-5'-Diphosphate-L-Fucose → (Gal)4 (Glc)1 (GlcNac)3 (LFuc)2 (Cer)1 + 2 Guanosine-5'-Diphosphate + 2 Proton | Golgi | - | Fut1 | -
ABO9g: ABO blood group (transferase A, alpha 1-3-N-acetylgalactosaminyltransferase; transferase B, alpha 1-3-galactosyltransferase) | (Gal)4 (Glc)1 (GlcNac)3 (LFuc)2 (Cer)1 + 2 Uridine-5'-Diphosphate-D-Galactose → (Gal)6 (Glc)1 (GlcNac)3 (LFuc)2 (Cer)1 + 2 Proton + 2 Uridine Diphosphate | Golgi | - | Abo | -
ST3GAL62g: Type 2 lactosamine alpha-2,3-sialyltransferase | Cytidine-5'-Monophosphate-N-Acetyl-Beta-Neuraminate + Nlc6Cer → Vi3Neuac-Nlc6Cer + Cytidine 5'-Monophosphate + Proton | Golgi | - | St3gal6 | -
FUT14g: Galactoside 2-alpha-L-fucosyltransferase 1 | Lactoneotetraosylceramide + Guanosine-5'-Diphosphate-L-Fucose → Type Iih Glycolipid + Guanosine-5'-Diphosphate + Proton | Golgi | - | Fut1 | -
ABO3g: ABO blood group (transferase A, alpha 1-3-N-acetylgalactosaminyltransferase; transferase B, alpha 1-3-galactosyltransferase) | Type Iih Glycolipid + Uridine-5'-Diphosphate-D-Galactose → (Gal)3 (Glc)1 (GlcNac)1 (LFuc)1 (Cer)1 + Proton + Uridine Diphosphate | Golgi | - | Abo | -
ABO4g: ABO blood group (transferase A, alpha 1-3-N-acetylgalactosaminyltransferase; transferase B, alpha 1-3-galactosyltransferase) | Type Iih Glycolipid + Uridine-5'-Diphosphate-N-Acetyl-D-Galactosamine → (Gal)2 (GalNac)1 (Glc)1 (GlcNac)1 (LFuc)1 (Cer)1 + Proton + Uridine Diphosphate | Golgi | - | Abo | -
B3GNT311g: UDP-GlcNAc:betaGal beta-1,3-N-acetylglucosaminyltransferase 3, Golgi apparatus | (Gal)2 (GalNac)1 (Glc)1 (GlcNac)1 (LFuc)1 (Cer)1 + Uridine-5'-Diphosphate-D-Galactose → (Gal)3 (GalNac)1 (Glc)1 (GlcNac)1 (LFuc)1 (Cer)1 + Proton + Uridine Diphosphate | Golgi | - | B3gnt3 | -
FUT15g: Galactoside 2-alpha-L-fucosyltransferase 1 | (Gal)3 (GalNac)1 (Glc)1 (GlcNac)1 (LFuc)1 (Cer)1 + Guanosine-5'-Diphosphate-L-Fucose → Type Iiih Glycolipid + Guanosine-5'-Diphosphate + Proton | Golgi | - | Fut1 | -
ABO5g: ABO blood group (transferase A, alpha 1-3-N-acetylgalactosaminyltransferase; transferase B, alpha 1-3-galactosyltransferase) | Type Iiih Glycolipid + Uridine-5'-Diphosphate-N-Acetyl-D-Galactosamine → Type Iiia Glycolipid + Proton + Uridine Diphosphate | Golgi | - | Abo | -
FUT93g: Alpha-(1,3)-fucosyltransferase | Type Iih Glycolipid + Guanosine-5'-Diphosphate-L-Fucose → Ley Glycolipid + Guanosine-5'-Diphosphate + Proton | Golgi | - | Fut9 | -
FUT91g: Alpha-(1,3)-fucosyltransferase | Lactoneotetraosylceramide + Guanosine-5'-Diphosphate-L-Fucose → Lacto-N-Fucopentaosyl Iii Ceramide + Guanosine-5'-Diphosphate + Proton | Golgi | - | Fut9 | -
ST3GAL61g: Type 2 lactosamine alpha-2,3-sialyltransferase | Cytidine-5'-Monophosphate-N-Acetyl-Beta-Neuraminate + Lactoneotetraosylceramide → Alpha-N-Acetylneuraminyl-2,3-Beta-D-Galactosyl-1,4-N-Acetyl-Beta-D-Glucosaminyl-1,3-Beta-D-Galactosyl-1,4-D-Glucosylceramide + Cytidine 5'-Monophosphate + Proton | Golgi | 2.4.99.10 | St3gal6 | -
FUT92g: Alpha-(1,3)-fucosyltransferase | Alpha-N-Acetylneuraminyl-2,3-Beta-D-Galactosyl-1,4-N-Acetyl-Beta-D-Glucosaminyl-1,3-Beta-D-Galactosyl-1,4-D-Glucosylceramide + Guanosine-5'-Diphosphate-L-Fucose → Iv3-A-Neuac,Iii3-A-Fuc-Nlc4Cer + Guanosine-5'-Diphosphate + Proton | Golgi | - | Fut9 | -
ST8SIA56g: Alpha-2,8-sialyltransferase 8E | Alpha-N-Acetylneuraminyl-2,3-Beta-D-Galactosyl-1,4-N-Acetyl-Beta-D-Glucosaminyl-1,3-Beta-D-Galactosyl-1,4-D-Glucosylceramide + Cytidine-5'-Monophosphate-N-Acetyl-Beta-Neuraminate → 3',8'-LD1 + Cytidine 5'-Monophosphate + Proton | Golgi | - | St8sia5 | -